One subsystem of Model Exported from COBRA Toolbox (emilpaulitz/PCM), a genome-scale metabolic model of an organism or community that the file does not name: 5 reactions and 6 genes.

1. chorismate:L-glutamine aminotransferase; 2.6.1.85
   Glutamine + H+, proton + Chorismate + 10.8698 prot_G00433 -> Glutamate + 4-Amino-4-deoxychorismate  (chloroplast)
   Genes: ATCol_0_2G33890

2. 4-amino-4-deoxychorismate pyruvate-lyase; 4.1.3.38
   4-Amino-4-deoxychorismate + 1.53235 prot_A0A1I9LMN9 + 0.592114 prot_G00112 + 1.62407 prot_P32069 -> Pyruvate + H+, proton + 4-Aminobenzoate; p-ABA  (chloroplast)
   Genes: ATCol_0_1G32450 and At2g29690 and At3g55870

3. 4-amino-4-deoxychorismate pyruvate-lyase; 4.1.3.38
   4-Amino-4-deoxychorismate + 0.592114 prot_G00112 + 1.54256 prot_P32068 + 1.62407 prot_P32069 -> Pyruvate + H+, proton + 4-Aminobenzoate; p-ABA  (chloroplast)
   Genes: ATCol_0_1G32450 and At2g29690 and At5g05730

4. 4-amino-4-deoxychorismate pyruvate-lyase; 4.1.3.38
   4-Amino-4-deoxychorismate + 1.65191 prot_A0A1I9LMN9 + 0.636535 prot_G01216 + 1.75079 prot_P32069 -> Pyruvate + H+, proton + 4-Aminobenzoate; p-ABA  (chloroplast)
   Genes: ATCol_0_5G55140 and At2g29690 and At3g55870

5. 4-amino-4-deoxychorismate pyruvate-lyase; 4.1.3.38
   4-Amino-4-deoxychorismate + 0.636535 prot_G01216 + 1.66292 prot_P32068 + 1.75079 prot_P32069 -> Pyruvate + H+, proton + 4-Aminobenzoate; p-ABA  (chloroplast)
   Genes: ATCol_0_5G55140 and At2g29690 and At5g05730

Genes: ATCol_0_2G33890, ATCol_0_1G32450, At2g29690, At3g55870, At5g05730, ATCol_0_5G55140

Subsystem: MetaCyc:tetrahydrofolate biosynthesis II